Pathway: Valine, leucine and isoleucine biosynthesis - Bifidobacterium animalis subsp. animalis ATCC 25527
KEGG pathway bni00290
Organism: Bifidobacterium animalis subsp. animalis ATCC 25527 (Prokaryotes > Bacteria > Actinomycetota > Bifidobacterium)
Genes are placed on KEGG's reference pathway by orthology. The organism may not use every step.
Class: Metabolism > Amino acid metabolism

## Valine/isoleucine biosynthesis, pyruvate => valine / 2-oxobutanoate => isoleucine (module M00019, complete in this genome)
Step 1: Pyruvate => (S)-2-Acetolactate. (S)-2-Acetolactate + CO2 <=> 2 Pyruvate (R00226, EC 2.2.1.6). Catalysed by acetolactate synthase I/II/III large subunit: BANAN_01450; acetolactate synthase I/III small subunit: ilvH (BANAN_01445).
Step 2: (S)-2-Acetolactate <=> 3-Hydroxy-3-methyl-2-oxobutanoic acid (R05071, EC 1.1.1.86). Catalysed by ketol-acid reductoisomerase: BANAN_00740.
Step 3: 3-Hydroxy-3-methyl-2-oxobutanoic acid <=> (R)-2,3-Dihydroxy-3-methylbutanoate. (R)-2,3-Dihydroxy-3-methylbutanoate + NADP+ <=> 3-Hydroxy-3-methyl-2-oxobutanoic acid + NADPH + H+ (R04440, EC 1.1.1.86). Catalysed by ketol-acid reductoisomerase: BANAN_00740.
* Alternative to steps 2-3: (S)-2-Acetolactate => (R)-2,3-Dihydroxy-3-methylbutanoate. (R)-2,3-Dihydroxy-3-methylbutanoate + NADP+ <=> (S)-2-Acetolactate + NADPH + H+ (R04439, EC 1.1.1.86). Catalysed by ketol-acid reductoisomerase: BANAN_00740.
Step 4: (R)-2,3-Dihydroxy-3-methylbutanoate => 3-Methyl-2-oxobutanoic acid. (R)-2,3-Dihydroxy-3-methylbutanoate <=> 3-Methyl-2-oxobutanoic acid + H2O (R04441, EC 4.2.1.9). Catalysed by dihydroxy-acid dehydratase: BANAN_03140.
Step 5: 3-Methyl-2-oxobutanoic acid => L-Valine. L-Valine + 2-Oxoglutarate <=> 3-Methyl-2-oxobutanoic acid + L-Glutamate (R01214, EC 2.6.1.42). Catalysed by branched-chain amino acid aminotransferase: BANAN_04480.
Step 6: New starting compound: 2-Oxobutanoate => (S)-2-Aceto-2-hydroxybutanoate. Pyruvate + 2-Oxobutanoate <=> (S)-2-Aceto-2-hydroxybutanoate + CO2 (R08648, EC 2.2.1.6). Catalysed by acetolactate synthase I/II/III large subunit: BANAN_01450; acetolactate synthase I/III small subunit: ilvH.
Step 7: (S)-2-Aceto-2-hydroxybutanoate <=> (R)-3-Hydroxy-3-methyl-2-oxopentanoate (R05069, EC 1.1.1.86). Catalysed by ketol-acid reductoisomerase: BANAN_00740.
Step 8: (R)-3-Hydroxy-3-methyl-2-oxopentanoate <=> (R)-2,3-Dihydroxy-3-methylpentanoate. (R)-2,3-Dihydroxy-3-methylpentanoate + NADP+ <=> (R)-3-Hydroxy-3-methyl-2-oxopentanoate + NADPH + H+ (R05068, EC 1.1.1.86). Catalysed by ketol-acid reductoisomerase: BANAN_00740.
Step 9: (R)-2,3-Dihydroxy-3-methylpentanoate => (S)-3-Methyl-2-oxopentanoic acid. (R)-2,3-Dihydroxy-3-methylpentanoate <=> (S)-3-Methyl-2-oxopentanoic acid + H2O (R05070, EC 4.2.1.9). Catalysed by dihydroxy-acid dehydratase: BANAN_03140.
Step 10: (S)-3-Methyl-2-oxopentanoic acid => L-Isoleucine. L-Isoleucine + 2-Oxoglutarate <=> (S)-3-Methyl-2-oxopentanoic acid + L-Glutamate (R02199, EC 2.6.1.42). Catalysed by branched-chain amino acid aminotransferase: BANAN_04480.

## Leucine biosynthesis, 2-oxoisovalerate => 2-oxoisocaproate (module M00432, complete in this genome)
Step 1: 3-Methyl-2-oxobutanoic acid + Acetyl-CoA => alpha-Isopropylmalate. alpha-Isopropylmalate + CoA <=> Acetyl-CoA + 3-Methyl-2-oxobutanoic acid + H2O (R01213, EC 2.3.3.13). Catalysed by 2-isopropylmalate synthase: BANAN_01135.
Step 2: alpha-Isopropylmalate <=> (2R,3S)-3-Isopropylmalate. alpha-Isopropylmalate <=> 2-Isopropylmaleate + H2O (R03968, EC 4.2.1.33). Catalysed by 3-isopropylmalate/(R)-2-methylmalate dehydratase large subunit: BANAN_01255; 3-isopropylmalate/(R)-2-methylmalate dehydratase small subunit: leuD (BANAN_01260). Then: (2R,3S)-3-Isopropylmalate <=> 2-Isopropylmaleate + H2O (R04001, EC 4.2.1.33). Catalysed by 3-isopropylmalate/(R)-2-methylmalate dehydratase large subunit: BANAN_01255; 3-isopropylmalate/(R)-2-methylmalate dehydratase small subunit: leuD.
Step 3: (2R,3S)-3-Isopropylmalate => 4-Methyl-2-oxopentanoate. (2R,3S)-3-Isopropylmalate + NAD+ <=> (2S)-2-Isopropyl-3-oxosuccinate + NADH + H+ (R04426, EC 1.1.1.85). Catalysed by 3-isopropylmalate dehydrogenase: BANAN_06645. Then: 4-Methyl-2-oxopentanoate + CO2 <=> (2S)-2-Isopropyl-3-oxosuccinate (R01652). Non-enzymatic.

## Isoleucine biosynthesis, pyruvate => 2-oxobutanoate (module M00535, partly present)
Step 1: Pyruvate => (R)-2-Methylmalate. Reaction R07399. No gene is listed for this step.
Step 2: (R)-2-Methylmalate => 2-Methylmaleate. (R)-2-Methylmalate <=> 2-Methylmaleate + H2O (R03896, EC 4.2.1.35). Catalysed by 3-isopropylmalate/(R)-2-methylmalate dehydratase large subunit: BANAN_01255; 3-isopropylmalate/(R)-2-methylmalate dehydratase small subunit: leuD.
Step 3: 2-Methylmaleate => D-erythro-3-Methylmalate. 2-Methylmaleate + H2O <=> D-erythro-3-Methylmalate (R03898, EC 4.2.1.35). Catalysed by 3-isopropylmalate/(R)-2-methylmalate dehydratase large subunit: BANAN_01255; 3-isopropylmalate/(R)-2-methylmalate dehydratase small subunit: leuD.
Step 4: D-erythro-3-Methylmalate => 2-Oxobutanoate. 2-Oxobutanoate + CO2 + NADH + H+ <=> D-erythro-3-Methylmalate + NAD+ (R00994, EC 1.1.1.85). Catalysed by 3-isopropylmalate dehydrogenase: BANAN_06645.

## Further reactions
* L-Threonine => 2-Oxobutanoate. L-Threonine <=> 2-Oxobutanoate + Ammonia (R00996, EC 4.3.1.19). Catalysed by threonine dehydratase: BANAN_07630.
* 3-Methyl-2-oxobutanoic acid <=> L-Valine. L-Valine + Pyruvate <=> 3-Methyl-2-oxobutanoic acid + L-Alanine (R01215, EC 2.6.1.66). Catalysed by alanine-synthesizing transaminase: BANAN_04190, BANAN_03440.
* L-Leucine <=> 4-Methyl-2-oxopentanoate. L-Leucine + 2-Oxoglutarate <=> 4-Methyl-2-oxopentanoate + L-Glutamate (R01090, EC 2.6.1.42). Catalysed by branched-chain amino acid aminotransferase: BANAN_04480.

## Modules complete in this genome
* Valine/isoleucine biosynthesis, pyruvate => valine / 2-oxobutanoate => isoleucine (M00019)
* Isoleucine biosynthesis, threonine => 2-oxobutanoate => isoleucine (M00570)
* Leucine biosynthesis, 2-oxoisovalerate => 2-oxoisocaproate (M00432)
